One subsystem of AGORA2 Bifidobacterium animalis lactis BB 12, a genome-scale metabolic model of Bifidobacterium animalis lactis BB 12, version 2.01: 8 reactions and 5 genes.

1. acyl-carrier protein synthase, EC 2.7.8.7
   apoprotein + CoA → acyl carrier protein + H+ + adenosine 3,5-bismonophosphate(4-)  (cytosol)
   Genes: 552531.5.peg.825
   MetaNetX MNXR81542

2. 2-dehydropantoate 2-reductase, EC 1.1.1.169
   2-Dehydropantoate + H+ + NADPH → NADP+ + (R)-Pantoate  (cytosol)
   Genes: 552531.3.150.peg

3. Pantothenate Kinase, EC 2.7.1.33
   ATP + (R)-Pantothenate → D-4-Phosphopantothenate + ADP + H+  (cytosol)
   Genes: 552531.3.1053_9.peg
   Rhea 16376; KEGG R03018; MetaNetX MNXR103050

4. Phosphopantothenate-Cysteine Ligase, EC 6.3.2.-, 6.3.2.5
   D-4-Phosphopantothenate + ATP + L-cysteine → N-((R)-4-Phosphopantothenoyl)-L-cysteine + AMP + H+ + Diphosphate  (cytosol)
   Rhea 25159; KEGG R04230; MetaNetX MNXR103120

5. Phosphopantothenoylcysteine Decarboxylase, EC 4.1.1.36
   N-((R)-4-Phosphopantothenoyl)-L-cysteine + H+ → CO2 + Pantetheine 4-phosphate  (cytosol)
   Rhea 16796; KEGG R03269; MetaNetX MNXR103098

6. Phosphopantetheine Adenylyltransferase (Ec 2.7.7.3)
   ATP + H+ + Pantetheine 4-phosphate → Dephospho-CoA + Diphosphate  (cytosol)
   Genes: 552531.3.773_15.peg
   MetaNetX MNXR4514

7. Dephospho Coenzyme A Kinase, EC 2.7.1.24
   ATP + Dephospho-CoA → ADP + CoA + H+  (cytosol)
   Genes: 552531.3.1462_12.peg
   Rhea 18248; KEGG R00130; MetaNetX MNXR97762

8. ATP:Pantothenate 4-Phosphotransferase, EC 2.7.1.33
   ATP + pantetheine ⇌ ADP + H+ + Pantetheine 4-phosphate  (cytosol)
   Genes: 552531.3.1053_9.peg
   MetaNetX MNXR5843

Genes: 552531.5.peg.825, 552531.3.1462_12.peg, 552531.3.150.peg, 552531.3.1053_9.peg, 552531.3.773_15.peg

Subsystem: CoA synthesis